One subsystem of EMBL GEMs Eubacterium pyruvativorans i6, a genome-scale metabolic model of Eubacterium pyruvativorans i6: 66 reactions and 22 genes.
The model file names no subsystems; reactions are grouped by the subsystem or pathway that their identifiers have in BiGG, VMH, KEGG or MetaCyc, so a group may be only a fragment of its pathway.

1. 1,2 diacylglycerol transport via flipping (periplasm to cytoplasm, n-C16:0)
   1,2-Diacyl-sn-glycerol (dihexadecanoyl, n-C16:0) [periplasm] → 1,2-Diacyl-sn-glycerol (dihexadecanoyl, n-C16:0) [cytosol]

2. 1,2 diacylglycerol transport via flipping (periplasm to cytoplasm, n-C18:1)
   1,2-Diacyl-sn-glycerol (dioctadec-11-enoyl, n-C18:1) [periplasm] → 1,2-Diacyl-sn-glycerol (dioctadec-11-enoyl, n-C18:1) [cytosol]

3. 2-Acyl-sn-glycero-3-phosphatidate (n-C12:0) transporter via facilitated diffusion (periplasm)
   2-dodecanoyl-sn-glycerol 3-phosphate [periplasm] → 2-dodecanoyl-sn-glycerol 3-phosphate [cytosol]

4. 2-Acyl-sn-glycero-3-phosphatidate (n-C14:0) transporter via facilitated diffusion (periplasm)
   2-tetradecanoyl-sn-glycerol 3-phosphate [periplasm] → 2-tetradecanoyl-sn-glycerol 3-phosphate [cytosol]

5. 2-Acyl-sn-glycero-3-phosphatidate (n-C16:1) transporter via facilitated diffusion (periplasm)
   2-hexadec-9-enoyl-sn-glycerol 3-phosphate [periplasm] → 2-hexadec-9-enoyl-sn-glycerol 3-phosphate [cytosol]

6. 2-Acyl-sn-glycero-3-phosphoethanolamine (n-C12:0) transporter via facilitated diffusion (periplasm)
   2-Acyl-sn-glycero-3-phosphoethanolamine (n-C12:0) [periplasm] → 2-Acyl-sn-glycero-3-phosphoethanolamine (n-C12:0) [cytosol]

7. 2-Acyl-sn-glycero-3-phosphoethanolamine (n-C14:0) transporter via facilitated diffusion (periplasm)
   2-Acyl-sn-glycero-3-phosphoethanolamine (n-C14:0) [periplasm] → 2-Acyl-sn-glycero-3-phosphoethanolamine (n-C14:0) [cytosol]

8. 2-Acyl-sn-glycero-3-phosphoethanolamine (n-C14:1) transporter via facilitated diffusion (periplasm)
   2-Acyl-sn-glycero-3-phosphoethanolamine (n-C14:1) [periplasm] → 2-Acyl-sn-glycero-3-phosphoethanolamine (n-C14:1) [cytosol]

9. 2-Acyl-sn-glycero-3-phosphoethanolamine (n-C16:0) transporter via facilitated diffusion (periplasm)
   2-Acyl-sn-glycero-3-phosphoethanolamine (n-C16:0) [periplasm] → 2-Acyl-sn-glycero-3-phosphoethanolamine (n-C16:0) [cytosol]

10. 2-Acyl-sn-glycero-3-phosphoethanolamine (n-C16:1) transporter via facilitated diffusion (periplasm)
   2-Acyl-sn-glycero-3-phosphoethanolamine (n-C16:1) [periplasm] → 2-Acyl-sn-glycero-3-phosphoethanolamine (n-C16:1) [cytosol]

11. 2-Acyl-sn-glycero-3-phosphoethanolamine (n-C18:0) transporter via facilitated diffusion (periplasm)
   2-Acyl-sn-glycero-3-phosphoethanolamine (n-C18:0) [periplasm] → 2-Acyl-sn-glycero-3-phosphoethanolamine (n-C18:0) [cytosol]

12. 2-Acyl-sn-glycero-3-phosphoethanolamine (n-C18:1) transporter via facilitated diffusion (periplasm)
   2-Acyl-sn-glycero-3-phosphoethanolamine (n-C18:1) [periplasm] → 2-Acyl-sn-glycero-3-phosphoethanolamine (n-C18:1) [cytosol]

13. 2-Acyl-sn-glycero-3-phosphoglycerol (n-C12:0) transporter via facilitated diffusion (periplasm)
   2-Acyl-sn-glycero-3-phosphoglycerol (n-C12:0) [periplasm] → 2-Acyl-sn-glycero-3-phosphoglycerol (n-C12:0) [cytosol]

14. 2-Acyl-sn-glycero-3-phosphoglycerol (n-C14:0) transporter via facilitated diffusion (periplasm)
   2-Acyl-sn-glycero-3-phosphoglycerol (n-C14:0) [periplasm] → 2-Acyl-sn-glycero-3-phosphoglycerol (n-C14:0) [cytosol]

15. 2-Acyl-sn-glycero-3-phosphoglycerol (n-C16:0) transporter via facilitated diffusion (periplasm)
   2-Acyl-sn-glycero-3-phosphoglycerol (n-C16:0) [periplasm] → 2-Acyl-sn-glycero-3-phosphoglycerol (n-C16:0) [cytosol]

16. 2-Acyl-sn-glycero-3-phosphoglycerol (n-C16:1) transporter via facilitated diffusion (periplasm)
   2-Acyl-sn-glycero-3-phosphoglycerol (n-C16:1) [periplasm] → 2-Acyl-sn-glycero-3-phosphoglycerol (n-C16:1) [cytosol]

17. 3OXOADPt LPAREN pp RPAREN
   H+ [periplasm] + 3-Oxoadipate [periplasm] ⇌ H+ [cytosol] + 3-Oxoadipate [cytosol]

18. Adenine transport via proton symport (reversible) (periplasm)
   Adenine [periplasm] + H+ [periplasm] ⇌ Adenine [cytosol] + H+ [cytosol]
   Genes: BLQ24_RS07160 or BLQ24_RS08340

19. D-alanyl-D-alanine (DalaDala) transport via ABC system (periplasm)
   ATP [cytosol] + H2O [cytosol] + D-Alanyl-D-alanine [periplasm] → ADP [cytosol] + D-Alanyl-D-alanine [cytosol] + H+ [cytosol] + Phosphate [cytosol]

20. L-arginine transport via ABC system (periplasm), EC 3.6.3.21
   ATP [cytosol] + H2O [cytosol] + L-Arginine [periplasm] → ADP [cytosol] + L-Arginine [cytosol] + H+ [cytosol] + Phosphate [cytosol]
   Genes: BLQ24_RS07235 and BLQ24_RS07240

21. Arginine/agmatine antiport (periplasm)
   Agmatine [cytosol] + L-Arginine [periplasm] ⇌ L-Arginine [cytosol] + Agmatine [periplasm]

22. Calcium transport via ABC system (periplasm), EC 3.6.3.8
   ATP [cytosol] + H2O [cytosol] + Calcium [periplasm] → ADP [cytosol] + Calcium [cytosol] + H+ [cytosol] + Phosphate [cytosol]
   Genes: BLQ24_RS05595

23. Copper transport via ABC system (periplasm), EC 3.6.3.4
   ATP [cytosol] + H2O [cytosol] + Cu2+ [periplasm] → ADP [cytosol] + Cu2+ [cytosol] + H+ [cytosol] + Phosphate [cytosol]
   Genes: BLQ24_RS02325 and BLQ24_RS02330 and BLQ24_RS02335

24. L-cysteine uptake via ABC system (periplasm), EC 3.6.3.21
   ATP [cytosol] + H2O [cytosol] + L-Cysteine [periplasm] → ADP [cytosol] + L-Cysteine [cytosol] + H+ [cytosol] + Phosphate [cytosol]
   Genes: BLQ24_RS04070 and BLQ24_RS07235 and BLQ24_RS07240

25. Sn-glycerol-3-phosphoglycerol transport via ABC system (periplasm)
   ATP [cytosol] + H2O [cytosol] + Glycerophosphoglycerol [periplasm] → ADP [cytosol] + Glycerophosphoglycerol [cytosol] + H+ [cytosol] + Phosphate [cytosol]

26. D-gluconate transport via proton symport, reversible (periplasm)
   D-Gluconate [periplasm] + H+ [periplasm] ⇌ D-Gluconate [cytosol] + H+ [cytosol]
   Genes: BLQ24_RS01210

27. Guanine transport in via proton symport (periplasm)
   Guanine [periplasm] + H+ [periplasm] → Guanine [cytosol] + H+ [cytosol]
   Genes: BLQ24_RS07160

28. H2O transport via diffusion (periplasm)
   H2O [periplasm] ⇌ H2O [cytosol]
   Genes: none (spontaneous)

29. L-histidine transport via ABC system (periplasm), EC 3.6.3.21
   ATP [cytosol] + H2O [cytosol] + L-Histidine [periplasm] → ADP [cytosol] + H+ [cytosol] + L-Histidine [cytosol] + Phosphate [cytosol]
   Genes: BLQ24_RS07235 and BLQ24_RS07240

30. L-alanyl-L-glutamate transport in via proton symport (periplasm)
   L-alanine-L-glutamate [periplasm] + H+ [periplasm] → L-alanine-L-glutamate [cytosol] + H+ [cytosol]
   Genes: BLQ24_RS00640 or WP_090164411.1

31. L-lysine transport via ABC system (periplasm), EC 3.6.3.21
   ATP [cytosol] + H2O [cytosol] + L-Lysine [periplasm] → ADP [cytosol] + H+ [cytosol] + L-Lysine [cytosol] + Phosphate [cytosol]
   Genes: BLQ24_RS07235 and BLQ24_RS07240

32. Phosphatidate transport via ABC system (n-C12:0, periplasm)
   ATP [cytosol] + H2O [cytosol] + 1,2-didodecanoyl-sn-glycerol 3-phosphate [cytosol] → ADP [cytosol] + H+ [cytosol] + Phosphate [cytosol] + 1,2-didodecanoyl-sn-glycerol 3-phosphate [periplasm]
   Genes: BLQ24_RS03490 or BLQ24_RS03485

33. Phosphatidate transport via ABC system (n-C14:0, periplasm)
   ATP [cytosol] + H2O [cytosol] + 1,2-ditetradecanoyl-sn-glycerol 3-phosphate [cytosol] → ADP [cytosol] + H+ [cytosol] + Phosphate [cytosol] + 1,2-ditetradecanoyl-sn-glycerol 3-phosphate [periplasm]
   Genes: BLQ24_RS03490 or BLQ24_RS03485

34. Phosphatidate transport via ABC system (n-C14:1, periplasm)
   ATP [cytosol] + H2O [cytosol] + 1,2-ditetradec-7-enoyl-sn-glycerol 3-phosphate [cytosol] → ADP [cytosol] + H+ [cytosol] + Phosphate [cytosol] + 1,2-ditetradec-7-enoyl-sn-glycerol 3-phosphate [periplasm]
   Genes: BLQ24_RS03490 or BLQ24_RS03485

35. Phosphatidate transport via ABC system (n-C16:0, periplasm)
   ATP [cytosol] + H2O [cytosol] + 1,2-dihexadecanoyl-sn-glycerol 3-phosphate [cytosol] → ADP [cytosol] + H+ [cytosol] + Phosphate [cytosol] + 1,2-dihexadecanoyl-sn-glycerol 3-phosphate [periplasm]
   Genes: BLQ24_RS03490 or BLQ24_RS03485

36. Phosphatidate transport via ABC system (n-C16:1, periplasm)
   ATP [cytosol] + H2O [cytosol] + 1,2-dihexadec-9-enoyl-sn-glycerol 3-phosphate [cytosol] → ADP [cytosol] + H+ [cytosol] + Phosphate [cytosol] + 1,2-dihexadec-9-enoyl-sn-glycerol 3-phosphate [periplasm]
   Genes: BLQ24_RS03490 or BLQ24_RS03485

37. Phosphatidate transport via ABC system (n-C18:1, periplasm)
   ATP [cytosol] + H2O [cytosol] + 1,2-dioctadec-11-enoyl-sn-glycerol 3-phosphate [cytosol] → ADP [cytosol] + H+ [cytosol] + Phosphate [cytosol] + 1,2-dioctadec-11-enoyl-sn-glycerol 3-phosphate [periplasm]
   Genes: BLQ24_RS03490 or BLQ24_RS03485

38. Phosphatidylethanolamine transport via ABC system (n-C12:0, periplasm)
   ATP [cytosol] + H2O [cytosol] + Phosphatidylethanolamine (didodecanoyl, n-C12:0) [cytosol] → ADP [cytosol] + H+ [cytosol] + Phosphate [cytosol] + Phosphatidylethanolamine (didodecanoyl, n-C12:0) [periplasm]
   Genes: BLQ24_RS03490 or BLQ24_RS03485

39. Phosphatidylethanolamine transport via ABC system (n-C14:0, periplasm)
   ATP [cytosol] + H2O [cytosol] + Phosphatidylethanolamine (ditetradecanoyl, n-C14:0) [cytosol] → ADP [cytosol] + H+ [cytosol] + Phosphate [cytosol] + Phosphatidylethanolamine (ditetradecanoyl, n-C14:0) [periplasm]
   Genes: BLQ24_RS03490 or BLQ24_RS03485

40. Phosphatidylethanolamine transport via ABC system (n-C14:1, periplasm)
   ATP [cytosol] + H2O [cytosol] + Phosphatidylethanolamine (ditetradec-7-enoyl, n-C14:1) [cytosol] → ADP [cytosol] + H+ [cytosol] + Phosphate [cytosol] + Phosphatidylethanolamine (ditetradec-7-enoyl, n-C14:1) [periplasm]
   Genes: BLQ24_RS03490 or BLQ24_RS03485

41. Phosphatidylethanolamine transport via ABC system (n-C16:0, periplasm)
   ATP [cytosol] + H2O [cytosol] + Phosphatidylethanolamine (dihexadecanoyl, n-C16:0) [cytosol] → ADP [cytosol] + H+ [cytosol] + Phosphate [cytosol] + Phosphatidylethanolamine (dihexadecanoyl, n-C16:0) [periplasm]
   Genes: BLQ24_RS03490 or BLQ24_RS03485

42. Phosphatidylethanolamine transport via ABC system (n-C16:1, periplasm)
   ATP [cytosol] + H2O [cytosol] + Phosphatidylethanolamine (dihexadec-9enoyl, n-C16:1) [cytosol] → ADP [cytosol] + H+ [cytosol] + Phosphate [cytosol] + Phosphatidylethanolamine (dihexadec-9enoyl, n-C16:1) [periplasm]
   Genes: BLQ24_RS03490 or BLQ24_RS03485

43. Phosphatidylethanolamine transport via ABC system (n-C18:0, periplasm)
   ATP [cytosol] + H2O [cytosol] + Phosphatidylethanolamine (dioctadecanoyl, n-C18:0) [cytosol] → ADP [cytosol] + H+ [cytosol] + Phosphate [cytosol] + Phosphatidylethanolamine (dioctadecanoyl, n-C18:0) [periplasm]
   Genes: BLQ24_RS03490 or BLQ24_RS03485

44. Phosphatidylethanolamine transport via ABC system (n-C18:1, periplasm)
   ATP [cytosol] + H2O [cytosol] + Phosphatidylethanolamine (dioctadec-11-enoyl, n-C18:1) [cytosol] → ADP [cytosol] + H+ [cytosol] + Phosphate [cytosol] + Phosphatidylethanolamine (dioctadec-11-enoyl, n-C18:1) [periplasm]
   Genes: BLQ24_RS03490 or BLQ24_RS03485

45. Phosphatidylglycerol transport via ABC system (n-C12:0, periplasm)
   ATP [cytosol] + H2O [cytosol] + Phosphatidylglycerol (didodecanoyl, n-C12:0) [cytosol] → ADP [cytosol] + H+ [cytosol] + Phosphate [cytosol] + Phosphatidylglycerol (didodecanoyl, n-C12:0) [periplasm]
   Genes: BLQ24_RS03490 or BLQ24_RS03485

46. Phosphatidylglycerol transport via ABC system (n-C14:0, periplasm)
   ATP [cytosol] + H2O [cytosol] + Phosphatidylglycerol (ditetradecanoyl, n-C14:0) [cytosol] → ADP [cytosol] + H+ [cytosol] + Phosphate [cytosol] + Phosphatidylglycerol (ditetradecanoyl, n-C14:0) [periplasm]
   Genes: BLQ24_RS03490 or BLQ24_RS03485

47. Phosphatidylglycerol transport via ABC system (n-C16:0, periplasm)
   ATP [cytosol] + H2O [cytosol] + Phosphatidylglycerol (dihexadecanoyl, n-C16:0) [cytosol] → ADP [cytosol] + H+ [cytosol] + Phosphate [cytosol] + Phosphatidylglycerol (dihexadecanoyl, n-C16:0) [periplasm]
   Genes: BLQ24_RS03490 or BLQ24_RS03485

48. Phosphatidylglycerol transport via ABC system (n-C16:1, periplasm)
   ATP [cytosol] + H2O [cytosol] + Phosphatidylglycerol (dihexadec-9-enoyl, n-C16:1) [cytosol] → ADP [cytosol] + H+ [cytosol] + Phosphate [cytosol] + Phosphatidylglycerol (dihexadec-9-enoyl, n-C16:1) [periplasm]
   Genes: BLQ24_RS03490 or BLQ24_RS03485

49. Phosphatidylglycerol transport via ABC system (n-C18:1, periplasm)
   ATP [cytosol] + H2O [cytosol] + Phosphatidylglycerol (dioctadec-11-enoyl, n-C18:1) [cytosol] → ADP [cytosol] + H+ [cytosol] + Phosphate [cytosol] + Phosphatidylglycerol (dioctadec-11-enoyl, n-C18:1) [periplasm]
   Genes: BLQ24_RS03490 or BLQ24_RS03485

50. Phosphatidylglycerophosphate transport via ABC system (n-C12:0, periplasm)
   ATP [cytosol] + H2O [cytosol] + Phosphatidylglycerophosphate (didodecanoyl, n-C12:0) [cytosol] → ADP [cytosol] + H+ [cytosol] + Phosphate [cytosol] + Phosphatidylglycerophosphate (didodecanoyl, n-C12:0) [periplasm]
   Genes: BLQ24_RS03490 or BLQ24_RS03485

51. Phosphatidylglycerophosphate transport via ABC system (n-C14:0, periplasm)
   ATP [cytosol] + H2O [cytosol] + Phosphatidylglycerophosphate (ditetradecanoyl, n-C14:0) [cytosol] → ADP [cytosol] + H+ [cytosol] + Phosphate [cytosol] + Phosphatidylglycerophosphate (ditetradecanoyl, n-C14:0) [periplasm]
   Genes: BLQ24_RS03490 or BLQ24_RS03485

52. Phosphatidylglycerophosphate transport via ABC system (n-C16:0, periplasm)
   ATP [cytosol] + H2O [cytosol] + Phosphatidylglycerophosphate (dihexadecanoyl, n-C16:0) [cytosol] → ADP [cytosol] + H+ [cytosol] + Phosphate [cytosol] + Phosphatidylglycerophosphate (dihexadecanoyl, n-C16:0) [periplasm]
   Genes: BLQ24_RS03490 or BLQ24_RS03485

53. Phosphatidylglycerophosphate transport via ABC system (n-C16:1, periplasm)
   ATP [cytosol] + H2O [cytosol] + Phosphatidylglycerophosphate (dihexadec-9-enoyl, n-C16:1) [cytosol] → ADP [cytosol] + H+ [cytosol] + Phosphate [cytosol] + Phosphatidylglycerophosphate (dihexadec-9-enoyl, n-C16:1) [periplasm]
   Genes: BLQ24_RS03490 or BLQ24_RS03485

54. Phosphatidylglycerophosphate transport via ABC system (n-C18:1, periplasm)
   ATP [cytosol] + H2O [cytosol] + Phosphatidylglycerophosphate (dioctadec-11-enoyl, n-C18:1) [cytosol] → ADP [cytosol] + H+ [cytosol] + Phosphate [cytosol] + Phosphatidylglycerophosphate (dioctadec-11-enoyl, n-C18:1) [periplasm]
   Genes: BLQ24_RS03490 or BLQ24_RS03485

55. Protoheme transport via ABC system (periplasm), EC 3.6.3.41
   ATP [cytosol] + H2O [cytosol] + Protoheme [cytosol] → ADP [cytosol] + H+ [cytosol] + Phosphate [cytosol] + Protoheme [periplasm]
   Genes: secD and WP_090161694.1 and WP_090162409.1

56. Na+/Propionate symporter (periplasm)
   Sodium [periplasm] + Propionate (n-C3:0) [periplasm] → Sodium [cytosol] + Propionate (n-C3:0) [cytosol]
   Genes: BLQ24_RS07145

57. Na+/Proline-L symporter (periplasm)
   Sodium [periplasm] + L-Proline [periplasm] → Sodium [cytosol] + L-Proline [cytosol]
   Genes: BLQ24_RS07145

58. Putrescine/ornithine antiporter (periplasm)
   Ornithine [cytosol] + Putrescine [periplasm] ⇌ Putrescine [cytosol] + Ornithine [periplasm]

59. Putrescine transport in via proton symport
   H+ [periplasm] + Putrescine [periplasm] → H+ [cytosol] + Putrescine [cytosol]
   Genes: WP_090164629.1

60. L-serine via sodium symport (periplasm)
   Sodium [periplasm] + L-Serine [periplasm] → Sodium [cytosol] + L-Serine [cytosol]
   Genes: sstT

61. Sucrose transport via PEP:Pyr  (periplasm)
   Phosphoenolpyruvate [cytosol] + Sucrose [periplasm] → Pyruvate [cytosol] + Sucrose 6-phosphate [cytosol]
   Genes: BLQ24_RS08400

62. L-threonine  via sodium symport (periplasm)
   Sodium [periplasm] + L-Threonine [periplasm] → Sodium [cytosol] + L-Threonine [cytosol]
   Genes: sstT

63. Xanthine transport in via proton symport (periplasm)
   H+ [periplasm] + Xanthine [periplasm] → H+ [cytosol] + Xanthine [cytosol]
   Genes: BLQ24_RS07160

64. Xanthine reversible transport (periplasm)
   Xanthine [periplasm] ⇌ Xanthine [cytosol]

65. Melibiose transport in via symport (periplasm)
   H+ [periplasm] + Melibiose [periplasm] → H+ [cytosol] + Melibiose [cytosol]
   Genes: BLQ24_RS03955

66. Melibiose transport in via antiport (periplasm)
   Melibiose [cytosol] + H+ [periplasm] → H+ [cytosol] + Melibiose [periplasm]

Subsystem: Transport, Inner Membrane